bin_151 (msysbio/microbetag): Citric Acid Cycle
Organism: an organism or community that the file does not name
4 reactions and 4 genes.
The model file names no subsystems; reactions are grouped by the subsystem or pathway that their identifiers have in BiGG, VMH, KEGG or MetaCyc, so a group may be only a fragment of its pathway.

- Citrate <-> Isocitrate in the cytosol. Aconitate hydratase (EC 4.2.1.3), encoded by c_000000244589_1105_1593__.
- Cis-Aconitate + H2O <-> Isocitrate in the cytosol. Aconitase (half-reaction B, Isocitrate hydro-lyase) (EC 4.2.1.3), no gene assigned.
- 2-Oxoglutarate + CoA + NAD+ -> CO2 + NADH + Succinyl-CoA in the cytosol. 2-Oxogluterate dehydrogenase (EC 1.2.1.52, 1.2.4.2, 1.8.1.4, 2.3.1.61), encoded by c_000000243458_1280_2698__.
- Fumarate + H2O <-> L-Malate in the cytosol. Fumarase (EC 4.2.1.2), encoded by c_000000753301_1060_1707__ and c_000000753301_524_1048__.